One subsystem of Path2Models BMID000000142409, a genome-scale metabolic model of Chlamydia psittaci WS/RT/E30: 8 reactions and 7 genes.
The model assigns no subsystems; reactions are grouped by the KEGG pathway of their KEGG reaction, so a group may be only a fragment of its pathway. Arrows are two-way because the pipeline did not curate directions.

1. alpha-D-Glucose 6-phosphate ketol-isomerase, EC 5.3.1.9
   beta-D-fructofuranose 6-phosphate(2-) <=> alpha-D-glucose 6-phosphate(2-)  (intracellular)
   Genes: B601_0784

2. ATP:alpha-D-glucose-1-phosphate adenylyltransferase, EC 2.7.7.27
   H(+) + ATP + alpha-D-glucose 1-phosphate(2-) <=> diphosphate(3-) + ADP-D-glucose  (intracellular)
   Genes: B601_0149

3. ADP-glucose:1,4-alpha-D-glucan 4-alpha-D-glucosyltransferase, EC 2.4.1.21
   linear maltodextrin + ADP <=> ADP-D-glucose + linear maltodextrin  (intracellular)
   Genes: B601_0880

4. 1,4-alpha-D-Glucan:1,4-alpha-D-glucan 6-alpha-D-(1,4-alpha-D-glucano)-transferase, EC 2.4.1.18
   linear maltodextrin <=> starch  (intracellular)
   Genes: B601_0297

5. 1,4-alpha-D-Glucan:orthophosphate alpha-D-glucosyltransferase, EC 2.4.1.1
   linear maltodextrin + alpha-D-glucose 1-phosphate(2-) <=> starch + phosphate  (intracellular)
   Genes: B601_0521

6. R09995
   alpha,alpha-trehalose <=> starch  (intracellular)
   Genes: B601_0447

7. 1,4-alpha-D-Glucan:1,4-alpha-D-glucan 4-alpha-D-glycosyltransferase, EC 2.4.1.25
   maltose <=> D-glucopyranose + linear maltodextrin  (intracellular)
   Genes: B601_0502

8. maltose glucohydrolase, EC 3.2.1.20
   maltose + H2O <=> 2 alpha-D-glucose  (intracellular)
   Genes: B601_0502

Genes: B601_0784, B601_0149, B601_0297, B601_0521, B601_0502, B601_0880, B601_0447

Subsystem: Starch and sucrose metabolism